output_pathwaytools_HS (PaulineGHG/aucomana): L-lysine fermentation to acetate and butanoate
Organism: an organism or community that the file does not name
3 reactions and 10 genes.

- ATP + acetate ⇌ ADP + acetyl phosphate in the cytosol. propionate kinase, encoded by (EcHS_A3303) or (EcHS_A2446).
- phosphate + acetyl-CoA ⇌ acetyl phosphate + CoA in the cytosol. phosphate acetyltransferase, encoded by (EcHS_A2447) or (EcHS_A2587) or (EcHS_A2691).
- 2 acetyl-CoA ⇌ CoA + acetoacetyl-CoA in the cytosol. acetyl-CoA acetyltransferase, encoded by (EcHS_A2991) or (EcHS_A4068) or (EcHS_A1484) or (EcHS_A2365) or (EcHS_A2493).

Genes: EcHS_A3303, EcHS_A2446, EcHS_A2991, EcHS_A4068, EcHS_A1484, EcHS_A2365, EcHS_A2493, EcHS_A2447, EcHS_A2587, EcHS_A2691